gapfilled_cpd00017_c0 (C-CoMP-STC/GEM-mit1002): Fatty acid biosynthesis
Organism: an organism or community that the file does not name
35 reactions and 18 genes.
The model file names no subsystems; reactions are grouped by the subsystem or pathway that their identifiers have in BiGG, VMH, KEGG or MetaCyc, so a group may be only a fragment of its pathway.

1. (3R)-3-Hydroxybutanoyl-[acyl-carrier-protein] hydro-lyase (rxn05334_c0), EC 2.3.1.85, 2.3.1.86, 4.2.1.58
   (R)-3-Hydroxyoctanoyl-[acyl-carrier protein] <-> H2O + (2E)-Octenoyl-[acp]  (cytosol)
   Genes: 1960 or 988

2. Octanoyl-[acyl-carrier protein]:malonyl-CoA C-acyltransferase(decarboxylating, oxoacyl- and enoyl-reducing) (rxn05325_c0), EC 1.3.1.9, 2.3.1.86
   NADH + H+ + (2E)-Octenoyl-[acp] -> NAD + Octanoyl-ACP  (cytosol)
   Genes: 3377

3. Octanoyl-[acyl-carrier protein]:malonyl-[acyl-carrier-protein] C-acyltransferase (decarboxylating) (rxn05343_c0), EC 2.3.1.179, 2.3.1.180, 2.3.1.41
   Octanoyl-ACP + Malonyl-acyl-carrierprotein- -> CO2 + 3-oxodecanoyl-acp + ACP  (cytosol)
   Genes: 2453 or 1666

4. (3R)-3-Hydroxydecanoyl-[acyl-carrier-protein]:NADP+ oxidoreductase (rxn05338_c0), EC 1.1.1.100, 2.3.1.85, 2.3.1.86
   NADP + (R)-3-Hydroxydecanoyl-[acyl-carrier protein] <-> NADPH + H+ + 3-oxodecanoyl-acp  (cytosol)
   Genes: 1664

5. [Acyl-carrier-protein] acetyltransferase (rxn05458_c0)
   CoA + H+ + hexadecanoyl-acp <-> Palmitoyl-CoA + ACP  (cytosol)
   Genes: 1663

6. Malonyl-CoA:[acyl-carrier-protein] S-malonyltransferase (rxn05465_c0), EC 2.3.1.39, 2.3.1.85, 2.3.1.86
   H+ + Malonyl-CoA + ACP <-> CoA + Malonyl-acyl-carrierprotein-  (cytosol)
   Genes: 1665 or 1663

7. butyryl-[acyl-carrier protein]:malonyl-[acyl-carrier-protein] C-acyltransferase (decarboxylating) (rxn05346_c0), EC 2.3.1.179, 2.3.1.180, 2.3.1.41
   Butyryl-ACP + Malonyl-acyl-carrierprotein- -> CO2 + 3-Oxohexanoyl-[acp] + ACP  (cytosol)
   Genes: 2453 or 1666

8. (3R)-3-Hydroxyhexanoyl-[acyl-carrier-protein]:NADP+ oxidoreductase (rxn05337_c0), EC 1.1.1.100, 2.3.1.85, 2.3.1.86
   NADP + D-3-Hydroxyhexanoyl-[acp] <-> NADPH + 3-Oxohexanoyl-[acp]  (cytosol)
   Genes: 1664

9. acetyl-CoA:[acyl-carrier-protein] S-acetyltransferase (rxn05349_c0), EC 2.3.1.179, 2.3.1.180, 2.3.1.38
   Acetyl-CoA + ACP <-> CoA + Acetyl-ACP  (cytosol)
   Genes: 1665

10. Acyl-[acyl-carrier-protein]:malonyl-[acyl-carrier-protein] C-acyltransferase (decarboxylating) (rxn05347_c0), EC 2.3.1.179, 2.3.1.180, 2.3.1.41
   Malonyl-acyl-carrierprotein- + Acetyl-ACP -> CO2 + Acetoacetyl-ACP + ACP  (cytosol)
   Genes: 2453 or 1666

11. (3R)-3-Hydroxybutanoyl-[acyl-carrier protein]:NADP+ oxidoreductase (rxn05339_c0), EC 1.1.1.100, 2.3.1.85, 2.3.1.86
   NADP + (R)-3-Hydroxybutanoyl-[acyl-carrier protein] <-> NADPH + Acetoacetyl-ACP  (cytosol)
   Genes: 1664

12. hexanoyl-[acyl-carrier protein]:malonyl-[acyl-carrier-protein] C-acyltransferase (decarboxylating) (rxn05350_c0), EC 2.3.1.179, 2.3.1.180, 2.3.1.41
   H+ + Hexanoyl-ACP + Malonyl-acyl-carrierprotein- -> CO2 + 3-oxooctanoyl-acp + ACP  (cytosol)
   Genes: 2453 or 1666

13. (3R)-3-Hydroxyoctanoyl-[acyl-carrier-protein]:NADP+ oxidoreductase (rxn05341_c0), EC 1.1.1.100, 2.3.1.85, 2.3.1.86
   NADP + (R)-3-Hydroxyoctanoyl-[acyl-carrier protein] <-> NADPH + H+ + 3-oxooctanoyl-acp  (cytosol)
   Genes: 1664

14. FabH (rxn08766_c0), EC 2.3.1.180
   Acetyl-CoA + Malonyl-acyl-carrierprotein- -> CoA + CO2 + Acetoacetyl-ACP  (cytosol)
   Genes: 1662

15. Decanoyl-[acyl-carrier protein]:malonyl-[acyl-carrier-protein] C-acyltransferase (decarboxylating) (rxn05348_c0), EC 2.3.1.179, 2.3.1.180, 2.3.1.41
   Decanoyl-ACP + Malonyl-acyl-carrierprotein- -> CO2 + 3-oxododecanoyl-acp + ACP  (cytosol)
   Genes: 2453 or 1666

16. (3R)-3-Hydroxydodecanoyl-[acyl-carrier-protein]:NADP+ oxidoreductase (rxn05340_c0), EC 1.1.1.100, 2.3.1.85, 2.3.1.86
   NADP + D-3-Hydroxydodecanoyl-[acp] <-> NADPH + 3-oxododecanoyl-acp  (cytosol)
   Genes: 1664

17. dodecanoyl-[acyl-carrier-protein]:malonyl-[acyl-carrier-protein] C-acyltransferase (decarboxylating) (rxn05345_c0), EC 2.3.1.179, 2.3.1.180, 2.3.1.41
   Dodecanoyl-ACP + Malonyl-acyl-carrierprotein- -> CO2 + 3-oxotetradecanoyl-acp + ACP  (cytosol)
   Genes: 2453 or 1666

18. (3R)-3-Hydroxytetradecanoyl-[acyl-carrier-protein]:NADP+ oxidoreductase (rxn05342_c0), EC 1.1.1.100, 2.3.1.85, 2.3.1.86
   NADP + HMA <-> NADPH + 3-oxotetradecanoyl-acp  (cytosol)
   Genes: 1664

19. Tetradecanoyl-[acyl-carrier protein]:malonyl-[acyl-carrier-protein] C-acyltransferase (decarboxylating) (rxn05344_c0), EC 2.3.1.179, 2.3.1.180, 2.3.1.41
   Myristoyl-ACP + Malonyl-acyl-carrierprotein- -> CO2 + 3-oxohexadecanoyl-acp + ACP  (cytosol)
   Genes: 2453 or 1666

20. (3R)-3-Hydroxypalmitoyl-[acyl-carrier-protein]:NADP+ oxidoreductase (rxn05336_c0), EC 1.1.1.100, 2.3.1.85, 2.3.1.86
   NADP + R-3-hydroxypalmitoyl-acyl-carrierprotein- <-> NADPH + 3-oxohexadecanoyl-acp  (cytosol)
   Genes: 1664

21. (3R)-3-Hydroxybutanoyl-[acyl-carrier-protein] hydro-lyase (rxn05329_c0), EC 4.2.1.58
   (R)-3-Hydroxybutanoyl-[acyl-carrier protein] <-> H2O + But-2-enoyl-[acyl-carrier protein]  (cytosol)
   Genes: 988 or 1960

22. Butyryl-[acyl-carrier protein]:malonyl-CoA C-acyltransferase(decarboxylating, oxoacyl- and enoyl-reducing) (rxn05322_c0), EC 1.3.1.9, 2.3.1.86
   NADH + 2 H+ + But-2-enoyl-[acyl-carrier protein] -> NAD + Butyryl-ACP  (cytosol)
   Genes: 3377

23. (3R)-3-Hydroxypalmitoyl-[acyl-carrier-protein] hydro-lyase (rxn05335_c0), EC 2.3.1.85, 2.3.1.86, 4.2.1.59
   HMA <-> H2O + (2E)-Tetradecenoyl-[acp]  (cytosol)
   Genes: 1960

24. Tetradecanoyl-[acyl-carrier protein]:malonyl-CoA C-acyltransferase(decarboxylating, oxoacyl- and enoyl-reducing) (rxn05323_c0), EC 1.3.1.9, 2.3.1.86
   NADH + 2 H+ + (2E)-Tetradecenoyl-[acp] -> NAD + Myristoyl-ACP  (cytosol)
   Genes: 3377

25. (3R)-3-Hydroxybutanoyl-[acyl-carrier-protein] hydro-lyase (rxn05330_c0), EC 2.3.1.85, 2.3.1.86, 4.2.1.58
   D-3-Hydroxyhexanoyl-[acp] <-> H2O + (2E)-Hexenoyl-[acp]  (cytosol)
   Genes: 988 or 1960

26. Hexanoyl-[acyl-carrier protein]:malonyl-CoA C-acyltransferase(decarboxylating, oxoacyl- and enoyl-reducing) (rxn05326_c0), EC 1.3.1.9, 2.3.1.86
   NADH + H+ + (2E)-Hexenoyl-[acp] -> NAD + Hexanoyl-ACP  (cytosol)
   Genes: 3377

27. Palmitate:CoA ligase (AMP-forming) (rxn00947_c0), EC 6.2.1.3
   ATP + CoA + Palmitate -> PPi + AMP + H+ + Palmitoyl-CoA  (cytosol)
   Genes: 2502 or 3251 or 2279 or 2454 or 744 or 2455 or 781

28. (3R)-3-Hydroxybutanoyl-[acyl-carrier-protein] hydro-lyase (rxn05331_c0), EC 2.3.1.85, 2.3.1.86, 4.2.1.58
   D-3-Hydroxydodecanoyl-[acp] <-> H2O + (2E)-Dodecenoyl-[acp]  (cytosol)
   Genes: 988 or 1960

29. Dodecanoyl-[acyl-carrier protein]:malonyl-CoA C-acyltransferase(decarboxylating, oxoacyl- and enoyl-reducing) (rxn05324_c0), EC 1.3.1.9, 2.3.1.86
   NADH + 2 H+ + (2E)-Dodecenoyl-[acp] -> NAD + Dodecanoyl-ACP  (cytosol)
   Genes: 3377

30. Acetyl-CoA:carbon-dioxide ligase (ADP-forming) (rxn00533_c0), EC 6.4.1.2
   ATP + Acetyl-CoA + H2CO3 -> ADP + Phosphate + H+ + Malonyl-CoA  (cytosol)
   Genes: 993 or 2443

31. (3R)-3-Hydroxypalmitoyl-[acyl-carrier-protein] hydro-lyase (rxn05332_c0), EC 2.3.1.85, 2.3.1.86, 4.2.1.61
   R-3-hydroxypalmitoyl-acyl-carrierprotein- <-> H2O + (2E)-Hexadecenoyl-[acp]  (cytosol)
   Genes: 988 or 1960

32. Hexadecanoyl-[acyl-carrier protein]:malonyl-CoA C-acyltransferase(decarboxylating, oxoacyl- and enoyl-reducing) (rxn05328_c0), EC 1.3.1.9, 2.3.1.86
   NADH + H+ + (2E)-Hexadecenoyl-[acp] -> NAD + hexadecanoyl-acp  (cytosol)
   Genes: 3377

33. (3R)-3-Hydroxybutanoyl-[acyl-carrier-protein] hydro-lyase (rxn05333_c0), EC 2.3.1.85, 2.3.1.86, 4.2.1.58
   (R)-3-Hydroxydecanoyl-[acyl-carrier protein] <-> H2O + H+ + (2E)-Decenoyl-[acp]  (cytosol)
   Genes: 1960

34. Decanoyl-[acyl-carrier protein]:malonyl-CoA C-acyltransferase(decarboxylating, oxoacyl- and enoyl-reducing) (rxn05327_c0), EC 1.3.1.9, 2.3.1.86
   NADH + 2 H+ + (2E)-Decenoyl-[acp] -> NAD + Decanoyl-ACP  (cytosol)
   Genes: 3377

35. decenoyl-[acyl-carrier-protein] delta2-trans-delta3-cis-isomerase (rxn07455_c0), EC 5.3.3.14
   (2E)-Decenoyl-[acp] <-> cis-3-Decenoyl-[acyl-carrier protein]  (cytosol)
   Genes: 1960 or 1960

Genes: 1960, 988, 2453, 1666, 3377, 1662, 1663, 1664, 1665, 2502, 3251, 2279, 2454, 744, 2455, 781, 993, 2443